A KEGG organism pathway
Organism: Bifidobacterium animalis RH (Prokaryotes > Bacteria > Actinomycetota > Bifidobacterium)
Derived from the reference map by orthology, which does not show that the pathway is active here.

Genes:
- EN10_07985: 16S ribosomal RNA [K01977]
- EN10_08015: 16S ribosomal RNA [K01977]
- EN10_07980: 23S ribosomal RNA [K01980]
- EN10_08010: 23S ribosomal RNA [K01980]
- EN10_06485: 5S ribosomal RNA [K01985]
- EN10_07605: 5S ribosomal RNA [K01985]
- EN10_07975: 5S ribosomal RNA [K01985]
- EN10_08005: 5S ribosomal RNA [K01985]
- EN10_05010: 30S ribosomal protein S1 [K02945]
- EN10_03925: 30S ribosomal protein S2 [K02967]
- EN10_01970: 30S ribosomal protein S3 [K02982]
- EN10_04795: 30S ribosomal protein S4 [K02986]
- EN10_02025: 30S ribosomal protein S5 [K02988]
- EN10_07575: 30S ribosomal protein S6 [K02990]
- EN10_03150: 30S ribosomal protein S7 [K02992]
- EN10_02010: 30S ribosomal protein S8 [K02994]
- EN10_01900: 30S ribosomal protein S9 [K02996]
- EN10_01935: 30S ribosomal protein S10 [K02946]
- EN10_02065: 30S ribosomal protein S11 [K02948]
- EN10_03145: 30S ribosomal protein S12 [K02950]
- EN10_02060: 30S ribosomal protein S13 [K02952]
- rpsN (EN10_02005): 30S ribosomal protein S14 [K02954]
- EN10_01635: 30S ribosomal protein S15 [K02956]
- EN10_01360: 30S ribosomal protein S16 [K02959]
- EN10_01985: 30S ribosomal protein S17 [K02961]
- EN10_07565: 30S ribosomal protein S18 [K02963]
- EN10_01960: 30S ribosomal protein S19 [K02965]
- EN10_04540: 30S ribosomal protein S20 [K02968]
- EN10_01580: 50S ribosomal protein L1 [K02863]
- EN10_01955: 50S ribosomal protein L2 [K02886]
- EN10_01940: 50S ribosomal protein L3 [K02906]
- EN10_01945: 50S ribosomal protein L4 [K02926]
- EN10_02000: 50S ribosomal protein L5 [K02931]
- EN10_02015: 50S ribosomal protein L6 [K02933]
- EN10_07560: 50S ribosomal protein L9 [K02939]
- EN10_01770: 50S ribosomal protein L10 [K02864]
- EN10_01575: 50S ribosomal protein L11 [K02867]
- EN10_01775: 50S ribosomal protein L7 [K02935]
- EN10_01895: 50S ribosomal protein L13 [K02871]
- EN10_01990: 50S ribosomal protein L14 [K02874]
- EN10_02035: 50S ribosomal protein L15 [K02876]
- EN10_01975: 50S ribosomal protein L16 [K02878]
- EN10_02075: 50S ribosomal protein L17 [K02879]
- EN10_02020: 50S ribosomal protein L18 [K02881]
- EN10_01495: 50S ribosomal protein L19 [K02884]
- EN10_05870: 50S ribosomal protein L20 [K02887]
- EN10_01535: 50S ribosomal protein L21 [K02888]
- EN10_01965: 50S ribosomal protein L22 [K02890]
- EN10_01950: 50S ribosomal protein L23 [K02892]
- EN10_01995: 50S ribosomal protein L24 [K02895]
- EN10_04555: 50S ribosomal protein L25 [K02897]
- EN10_01540: 50S ribosomal protein L27 [K02899]
- EN10_01320: 50S ribosomal protein L28 [K02902]
- EN10_01980: 50S ribosomal protein L29 [K02904]
- EN10_02030: 50S ribosomal protein L30 [K02907]
- EN10_02600: 50S ribosomal protein L31 [K02909]
- EN10_02665: 50S ribosomal protein L31 [K02909]
- EN10_01415: 50S ribosomal protein L32 [K02911]
- EN10_01840: 50S ribosomal protein L33 [K02913]
- EN10_08225: 50S ribosomal protein L34 [K02914]
- EN10_05875: 50S ribosomal protein L35 [K02916]
- rpmJ (EN10_02055): 50S ribosomal protein L36 [K02919]

The pathway described above: Ribosome - Bifidobacterium animalis RH
KEGG pathway banm03010
Class: Genetic Information Processing > Translation
